Cardiolipin Biosynthesis CL(8:0/18:0/18:2(9Z,11Z)/21:0) (SMP0239439)

Organism: Homo sapiens
Category: Metabolite Pathway / Metabolic

Reactions among these elements:
1. Dihydroxyacetone phosphate + NADH => Glycerol 3-phosphate + NAD; enzyme: Glycerol-3-phosphate dehydrogenase [NAD(+)], cytoplasmic (GPD1)
2. Octanoyl-CoA + Glycerol 3-phosphate => Coenzyme A + LysoPA(8:0/0:0); enzyme: Glycerol-3-phosphate acyltransferase (GPAM)
3. LysoPA(8:0/0:0) + Stearoyl-CoA => Coenzyme A + PA(8:0/18:0); enzyme: 1-Acyl-sn-glycerol-3-phosphate acyltransferase epsilon

Proteins:
Glycerol-3-phosphate dehydrogenase [NAD(+)], cytoplasmic (GPD1, P21695); 1-Acyl-sn-glycerol-3-phosphate acyltransferase epsilon (AGPAT5, Q9NUQ2); Phosphatidate cytidylyltransferase 2 (CDS2, O95674); CDP-diacylglycerol--glycerol-3-phosphate 3-phosphatidyltransferase, mitochondrial (PGS1, Q32NB8); Phosphatidylglycerophosphatase and protein-tyrosine phosphatase 1 (PTPMT1, Q8WUK0); Cardiolipin synthase (CRLS1, Q9UJA2); Glycerol-3-phosphate acyltransferase

Genes in the diagram:
GPAM

Metabolites:
Coenzyme A; Cytidine monophosphate; Cytidine triphosphate; Dihydroxyacetone phosphate; Glycerol 3-phosphate; Hydrogen Ion; LysoPA(8:0/0:0); NAD; NADH; Octanoyl-CoA; PA(8:0/18:0); PG(16:0/16:0); Phosphate; Pyrophosphate; Stearoyl-CoA; Water

Description:
Cardiolipin (CL) is an important component of the inner mitochondrial membrane where it constitutes about 20% of the total lipid composition. It is essential for the optimal function of numerous enzymes that are involved in mitochondrial energy metabolism (Wikipedia). Cardiolipin biosynthesis occurs mainly in the mitochondria, but there also exists an alternative synthesis route for CDP-diacylglycerol that takes place in the endoplasmic reticulum. This second route may supplement this pathway. All membrane-localized enzymes are coloured dark green in the image. First, dihydroxyacetone phosphate (or glycerone phosphate) from glycolysis is used by the cytosolic enzyme glycerol-3-phosphate dehydrogenase [NAD(+)] to synthesize sn-glycerol 3-phosphate. Second, the mitochondrial outer membrane enzyme glycerol-3-phosphate acyltransferase esterifies an acyl-group to the sn-1 position of sn-glycerol 3-phosphate to form 1-acyl-sn-glycerol 3-phosphate (lysophosphatidic acid or LPA). Third, the enzyme 1-acyl-sn-glycerol-3-phosphate acyltransferase converts LPA into phosphatidic acid (PA or 1,2-diacyl-sn-glycerol 3-phosphate) by esterifying an acyl-group to the sn-2 position of the glycerol backbone. PA is then transferred to the inner mitochondrial membrane to continue cardiolipin synthesis. Fourth, magnesium-dependent phosphatidate cytidylyltransferase catalyzes the conversion of PA into CDP-diacylglycerol. Fifth, CDP-diacylglycerol--glycerol-3-phosphate 3-phosphatidyltransferase synthesizes phosphatidylglycerophosphate (PGP). Sixth, phosphatidylglycerophosphatase and protein-tyrosine phosphatase dephosphorylates PGP to form phosphatidylglycerol (PG). Last, cardiolipin synthase catalyzes the synthesis of cardiolipin by transferring a phosphatidyl group from a second CDP-diacylglycerol to PG. It requires a divalent metal cation cofactor.

References:
PMID 16678169, PMID 21173190, PMID 22409430, PMID 16460752, PMID 24549054, PMID 7772607, PMID 14702039, PMID 17974005